Fatty acid synthesis in Escherichia coli KTE142
Subsystem of AGORA2 Escherichia coli KTE142, a genome-scale metabolic model of Escherichia coli KTE142, version 2.01. It holds 133 reactions and 14 genes.

- 10-methyl-trans-undec-2-enoyl-ACP + H+ + NADH → 10-methyl-undecanoyl-ACP + NAD+ in the cytosol. 10-methyl-trans-undec-2-enoyl-ACPNAD+ oxidoreductase (A-specific) (EC 1.3.1.9), encoded by A1YU_RS18775. MetaNetX MNXR27722.
- 10-methyl-undecanoyl-ACP + H+ + Malonyl-[acyl-carrier protein] → 12-methyl-3-oxo-tridecanoyl-ACP + acyl carrier protein + CO2 in the cytosol. 10-methyl-undecanoyl-ACPmalonyl-[acyl-carrier-protein] C-acyltransferase (decarboxylating) (EC 2.3.1.41), encoded by A1YU_RS19700 and A1YU_RS19720. MetaNetX MNXR47572.
- 12-methyl-3-oxo-tridecanoyl-ACP + H+ + NADPH ⇌ 12-methyl-3-hydroxy-tridecanoyl-ACP + NADP+ in the cytosol. 12-methyl-3-oxo-tridecanoyl-ACPNADP+ oxidoreductase (EC 1.1.1.100), encoded by A1YU_RS03850 or A1YU_RS19710. MetaNetX MNXR27700.
- acyl carrier protein + CO2 + H2O + Myristoyl-ACP (n-C14:0ACP) + 2 NADP+ → Dodecanoyl-ACP (n-C12:0ACP) + 3 H+ + Malonyl-[acyl-carrier protein] + 2 NADPH in the cytosol. Fatty-acyl-ACP synthase (n-C14:0ACP), reversed, no gene assigned. MetaNetX MNXR55397.
- Dodecanoyl-ACP (n-C12:0ACP) + H+ + Malonyl-[acyl-carrier protein] → 3-Oxotetradecanoyl-[acyl-carrier protein] + acyl carrier protein + CO2 in the cytosol. 3-oxoacyl-[acyl-carrier-protein] synthase (n-C14:0) (EC 2.3.1.41), encoded by (A1YU_RS19720 and A1YU_RS19700) or A1YU_RS13465. MetaNetX MNXR81382.
- 3-Oxotetradecanoyl-[acyl-carrier protein] + H+ + NADPH ⇌ (R)-3-Hydroxytetradecanoyl-[acyl-carrier protein] + NADP+ in the cytosol. 3-oxoacyl-[acyl-carrier-protein] reductase (n-C14:0) (EC 1.1.1.100), encoded by A1YU_RS03850 or A1YU_RS19710. MetaNetX MNXR68185.
- (R)-3-Hydroxytetradecanoyl-[acyl-carrier protein] → H2O + trans-Tetradec-2-enoyl-[acyl-carrier protein] in the cytosol. 3-hydroxyacyl-[acyl-carrier-protein] dehydratase (n-C14:0) (EC 4.2.1.59), no gene assigned. MetaNetX MNXR68170.
- H+ + NADH + trans-Tetradec-2-enoyl-[acyl-carrier protein] → Myristoyl-ACP (n-C14:0ACP) + NAD+ in the cytosol. enoyl-[acyl-carrier-protein] reductase (NADH) (n-C14:0) (EC 1.3.1.9), encoded by A1YU_RS18775. MetaNetX MNXR68773.
- H+ + Malonyl-[acyl-carrier protein] + Myristoyl-ACP (n-C14:0ACP) → 3-Oxohexadecanoyl-[acyl-carrier protein] + acyl carrier protein + CO2 in the cytosol. 3-oxoacyl-[acyl-carrier-protein] synthase (n-C16:0) (EC 2.3.1.41), encoded by (A1YU_RS19700 and A1YU_RS19720) or A1YU_RS13465. MetaNetX MNXR81383.
- 3-Oxohexadecanoyl-[acyl-carrier protein] + H+ + NADPH ⇌ R-3-hydroxypalmitoyl-[acyl-carrier protein] + NADP+ in the cytosol. 3-oxoacyl-[acyl-carrier-protein] reductase (n-C16:0) (EC 1.1.1.100), encoded by A1YU_RS19710 or A1YU_RS03850. MetaNetX MNXR68186.
- R-3-hydroxypalmitoyl-[acyl-carrier protein] → H2O + trans-Hexadec-2-enoyl-[acyl-carrier protein] in the cytosol. 3-hydroxyacyl-[acyl-carrier-protein] dehydratase (n-C16:0) (EC 4.2.1.59), no gene assigned. MetaNetX MNXR68172.
- H+ + NADH + trans-Hexadec-2-enoyl-[acyl-carrier protein] → NAD+ + Palmitoyl-ACP (n-C16:0ACP) in the cytosol. enoyl-[acyl-carrier-protein] reductase (NADH) (n-C16:0) (EC 1.3.1.9), encoded by A1YU_RS18775. MetaNetX MNXR74372.
- H+ + Malonyl-[acyl-carrier protein] + Palmitoyl-ACP (n-C16:0ACP) → 3-Oxooctadecanoyl-[acyl-carrier protein] + acyl carrier protein + CO2 in the cytosol. 3-oxoacyl-[acyl-carrier-protein] synthase (n-C18:0) (EC 2.3.1.41), encoded by A1YU_RS19720 and A1YU_RS19700. MetaNetX MNXR79893.
- 3-Oxooctadecanoyl-[acyl-carrier protein] + H+ + NADPH ⇌ (R)-3-Hydroxyoctadecanoyl-[acyl-carrier protein] + NADP+ in the cytosol. 3-oxoacyl-[acyl-carrier-protein] reductase (n-C18:0) (EC 1.1.1.100), encoded by A1YU_RS19710 or A1YU_RS03850. MetaNetX MNXR27735.
- (R)-3-Hydroxyoctadecanoyl-[acyl-carrier protein] → H2O + trans-octadec-2-enoyl-[acyl-carrier protein] in the cytosol. 3-hydroxyacyl-[acyl-carrier-protein] dehydratase (n-C18:0) (EC 4.2.1.59), no gene assigned. MetaNetX MNXR27736.
- H+ + NADH + trans-octadec-2-enoyl-[acyl-carrier protein] → NAD+ + Octadecanoyl-ACP (n-C18:0ACP) in the cytosol. enoyl-[acyl-carrier-protein] reductase (NADH) (n-C18:0) (EC 1.3.1.9), encoded by A1YU_RS18775. MetaNetX MNXR27738.
- H+ + Malonyl-[acyl-carrier protein] + Octanoyl-ACP (n-C8:0ACP) → 3-Oxodecanoyl-[acyl-carrier protein] + acyl carrier protein + CO2 in the cytosol. 3-oxoacyl-[acyl-carrier-protein] synthase (n-C10:0) (EC 2.3.1.41), encoded by (A1YU_RS19700 and A1YU_RS19720) or A1YU_RS13465. MetaNetX MNXR81380.
- 3-Oxodecanoyl-[acyl-carrier protein] + H+ + NADPH ⇌ (R)-3-Hydroxydecanoyl-[acyl-carrier protein] + NADP+ in the cytosol. 3-oxoacyl-[acyl-carrier-protein] reductase (n-C10:0) (EC 1.1.1.100), encoded by A1YU_RS03850 or A1YU_RS19710. MetaNetX MNXR68183.
- (R)-3-Hydroxydecanoyl-[acyl-carrier protein] → H2O + trans-Dec-2-enoyl-[acyl-carrier protein] in the cytosol. 3-hydroxyacyl-[acyl-carrier-protein] dehydratase (n-C10:0) (EC 4.2.1.59), no gene assigned. MetaNetX MNXR68167.
- H+ + NADH + trans-Dec-2-enoyl-[acyl-carrier protein] → Decanoyl-ACP (n-C10:0ACP) + NAD+ in the cytosol. enoyl-[acyl-carrier-protein] reductase (NADH) (n-C10:0) (EC 1.3.1.9), encoded by A1YU_RS18775. MetaNetX MNXR68768.
- Decanoyl-ACP (n-C10:0ACP) + H+ + Malonyl-[acyl-carrier protein] → 3-Oxododecanoyl-[acyl-carrier protein] + acyl carrier protein + CO2 in the cytosol. 3-oxoacyl-[acyl-carrier-protein] synthase (n-C12:0) (EC 2.3.1.41), encoded by (A1YU_RS19700 and A1YU_RS19720) or A1YU_RS13465. MetaNetX MNXR81381.
- 3-Oxododecanoyl-[acyl-carrier protein] + H+ + NADPH ⇌ (R)-3-Hydroxydodecanoyl-[acyl-carrier protein] + NADP+ in the cytosol. 3-oxoacyl-[acyl-carrier-protein] reductase (n-C12:0) (EC 1.1.1.100), encoded by A1YU_RS03850 or A1YU_RS19710. MetaNetX MNXR68184.
- (R)-3-Hydroxydodecanoyl-[acyl-carrier protein] → H2O + trans-Dodec-2-enoyl-[acyl-carrier protein] in the cytosol. 3-hydroxyacyl-[acyl-carrier-protein] dehydratase (n-C12:0) (EC 4.2.1.59), no gene assigned. MetaNetX MNXR68168.
- H+ + NADH + trans-Dodec-2-enoyl-[acyl-carrier protein] → Dodecanoyl-ACP (n-C12:0ACP) + NAD+ in the cytosol. enoyl-[acyl-carrier-protein] reductase (NADH) (n-C12:0) (EC 1.3.1.9), encoded by A1YU_RS18775. MetaNetX MNXR68770.
- 10-methyl-dodecanoyl-ACP + H+ + Malonyl-[acyl-carrier protein] → 12-methyl-3-oxo-tetra-decanoyl-ACP + acyl carrier protein + CO2 in the cytosol. 10-methyl-dodecanoyl-ACPmalonyl-[acyl-carrier-protein] C-acyltransferase (decarboxylating) (EC 2.3.1.41), encoded by A1YU_RS19700 and A1YU_RS19720. MetaNetX MNXR47558.
- 12-methyl-3-oxo-tetra-decanoyl-ACP + H+ + NADPH ⇌ 12-methyl-3-hydroxy-tetra-decanoyl-ACP + NADP+ in the cytosol. 12-methyl-3-oxo-tetra-decanoyl-ACPNADP+ oxidoreductase (EC 1.1.1.100), encoded by A1YU_RS03850 or A1YU_RS19710. MetaNetX MNXR27650.
- 12-methyl-3-hydroxy-tetra-decanoyl-ACP → 12-methyl-trans-tetra-dec-2-enoyl-ACP + H2O in the cytosol. 12-methyl-3-hydroxy-tetra-decanoyl-ACP hydro-lyase (EC 4.2.1.59), no gene assigned. MetaNetX MNXR27651.
- 12-methyl-trans-tetra-dec-2-enoyl-ACP + H+ + NADH → 12-methyl-tetra-decanoyl-ACP + NAD+ in the cytosol. 12-methyl-trans-tetra-dec-2-enoyl-ACPNAD+ oxidoreductase (A-specific) (EC 1.3.1.9), encoded by A1YU_RS18775. MetaNetX MNXR27711.
- 12-methyl-tetra-decanoyl-ACP + H+ + Malonyl-[acyl-carrier protein] → 14-methyl-3-oxo-hexa-decanoyl-ACP + acyl carrier protein + CO2 in the cytosol. 12-methyl-tetra-decanoyl-ACPmalonyl-[acyl-carrier-protein] C-acyltransferase (decarboxylating) (EC 2.3.1.41), encoded by A1YU_RS19720 and A1YU_RS19700. MetaNetX MNXR47559.
- 14-methyl-3-oxo-hexa-decanoyl-ACP + H+ + NADPH ⇌ 14-methyl-3-hydroxy-hexa-decanoyl-ACP + NADP+ in the cytosol. 14-methyl-3-oxo-hexa-decanoyl-ACPNADP+ oxidoreductase (EC 1.1.1.100), encoded by A1YU_RS19710 or A1YU_RS03850. MetaNetX MNXR27654.
- 14-methyl-3-hydroxy-hexa-decanoyl-ACP → 14-methyl-trans-hexa-dec-2-enoyl-ACP + H2O in the cytosol. 14-methyl-3-hydroxy-hexa-decanoyl-ACP hydro-lyase (EC 4.2.1.59), no gene assigned. MetaNetX MNXR27655.
- 14-methyl-trans-hexa-dec-2-enoyl-ACP + H+ + NADH → 14-methyl-hexa-decanoyl-ACP + NAD+ in the cytosol. 14-methyl-trans-hexa-dec-2-enoyl-ACPNAD+ oxidoreductase (A-specific) (EC 1.3.1.9), encoded by A1YU_RS18775. MetaNetX MNXR27712.
- 11-methyl-dodecanoyl-ACP + H+ + Malonyl-[acyl-carrier protein] → 13-methyl-3-oxo-tetra-decanoyl-ACP + acyl carrier protein + CO2 in the cytosol. 11-methyl-dodecanoyl-ACPmalonyl-[acyl-carrier-protein] C-acyltransferase (decarboxylating) (EC 2.3.1.41), encoded by A1YU_RS19700 and A1YU_RS19720. MetaNetX MNXR47565.
- 13-methyl-3-oxo-tetra-decanoyl-ACP + H+ + NADPH ⇌ 13-methyl-3-hydroxy-tetra-decanoyl-ACP + NADP+ in the cytosol. 13-methyl-3-oxo-tetra-decanoyl-ACPNADP+ oxidoreductase (EC 1.1.1.100), encoded by A1YU_RS19710 or A1YU_RS03850. MetaNetX MNXR27675.
- 13-methyl-3-hydroxy-tetra-decanoyl-ACP → 13-methyl-trans-tetra-dec-2-enoyl-ACP + H2O in the cytosol. 13-methyl-3-hydroxy-tetra-decanoyl-ACP hydro-lyase (EC 4.2.1.59), no gene assigned. MetaNetX MNXR27676.
- 13-methyl-trans-tetra-dec-2-enoyl-ACP + H+ + NADH → 13-methyl-tetra-decanoyl-ACP + NAD+ in the cytosol. 13-methyl-trans-tetra-dec-2-enoyl-ACPNAD+ oxidoreductase (A-specific) (EC 1.3.1.9), encoded by A1YU_RS18775. MetaNetX MNXR27717.
- 13-methyl-tetra-decanoyl-ACP + H+ + Malonyl-[acyl-carrier protein] → 15-methyl-3-oxo-hexa-decanoyl-ACP + acyl carrier protein + CO2 in the cytosol. 13-methyl-tetra-decanoyl-ACPmalonyl-[acyl-carrier-protein] C-acyltransferase (decarboxylating) (EC 2.3.1.41), encoded by A1YU_RS19700 and A1YU_RS19720. MetaNetX MNXR47566.
- 15-methyl-3-oxo-hexa-decanoyl-ACP + H+ + NADPH ⇌ 15-methyl-3-hydroxy-hexa-decanoyl-ACP + NADP+ in the cytosol. 15-methyl-3-oxo-hexa-decanoyl-ACPNADP+ oxidoreductase (EC 1.1.1.100), encoded by A1YU_RS19710 or A1YU_RS03850. MetaNetX MNXR27679.
- 15-methyl-3-hydroxy-hexa-decanoyl-ACP → 15-methyl-trans-hexa-dec-2-enoyl-ACP + H2O in the cytosol. 15-methyl-3-hydroxy-hexa-decanoyl-ACP hydro-lyase (EC 4.2.1.59), no gene assigned. MetaNetX MNXR27680.
- 15-methyl-trans-hexa-dec-2-enoyl-ACP + H+ + NADH → 15-methyl-hexa-decanoyl-ACP + NAD+ in the cytosol. 15-methyl-trans-hexa-dec-2-enoyl-ACPNAD+ oxidoreductase (A-specific) (EC 1.3.1.9), encoded by A1YU_RS18775. MetaNetX MNXR27718.
- 12-methyl-tridecanoyl-ACP + H+ + Malonyl-[acyl-carrier protein] → 14-methyl-3-oxo-pentadecanoyl-ACP + acyl carrier protein + CO2 in the cytosol. 12-methyl-tridecanoyl-ACPmalonyl-[acyl-carrier-protein] C-acyltransferase (decarboxylating) (EC 2.3.1.41), encoded by A1YU_RS19700 and A1YU_RS19720. MetaNetX MNXR47573.
- 14-methyl-3-oxo-pentadecanoyl-ACP + H+ + NADPH ⇌ 14-methyl-3-hydroxy-pentadecanoyl-ACP + NADP+ in the cytosol. 14-methyl-3-oxo-pentadecanoyl-ACPNADP+ oxidoreductase (EC 1.1.1.100), encoded by A1YU_RS03850 or A1YU_RS19710. MetaNetX MNXR27704.
- 2-methylpropionyl-ACP,isobutyryl-ACP + H+ + Malonyl-[acyl-carrier protein] → 4-methyl-3-oxo-pentanoyl-ACP + acyl carrier protein + CO2 in the cytosol. 2-methylpropionyl-ACPmalonyl-[acyl-carrier-protein] C-acyltransferase (decarboxylating) (EC 2.3.1.41), encoded by A1YU_RS19720 and A1YU_RS19700. MetaNetX MNXR47568.
- 4-methyl-3-oxo-pentanoyl-ACP + H+ + NADPH ⇌ 4-methyl-3-hydroxy-pentanoyl-ACP + NADP+ in the cytosol. 4-methyl-3-oxo-pentanoyl-ACPNADP+ oxidoreductase (EC 1.1.1.100), encoded by A1YU_RS03850 or A1YU_RS19710. MetaNetX MNXR27684.
- 3-methylbutanoyl-ACP,isovaleryl-ACP + H+ + Malonyl-[acyl-carrier protein] → 5-methyl-3-oxo-hexanoyl-ACP + acyl carrier protein + CO2 in the cytosol. 3-methylbutanoyl-ACPmalonyl-[acyl-carrier-protein] C-acyltransferase (decarboxylating) (EC 2.3.1.41), encoded by A1YU_RS19720 and A1YU_RS19700. MetaNetX MNXR47561.
- 5-methyl-3-oxo-hexanoyl-ACP + H+ + NADPH ⇌ 5-methyl-3-hydroxy-hexanoyl-ACP + NADP+ in the cytosol. 5-methyl-3-oxo-hexanoyl-ACPNADP+ oxidoreductase (EC 1.1.1.100), encoded by A1YU_RS19710 or A1YU_RS03850. MetaNetX MNXR27659.
- 5-methyl-3-hydroxy-hexanoyl-ACP → 5-methyl-trans-hex-2-enoyl-ACP + H2O in the cytosol. 5-methyl-3-hydroxy-hexanoyl-ACP hydro-lyase (EC 4.2.1.59), no gene assigned. MetaNetX MNXR27660.
- 5-methyl-trans-hex-2-enoyl-ACP + H+ + NADH → 5-methyl-hexanoyl-ACP + NAD+ in the cytosol. 5-methyl-trans-hex-2-enoyl-ACPNAD+ oxidoreductase (A-specific) (EC 1.3.1.9), encoded by A1YU_RS18775. MetaNetX MNXR27713.
- 5-methyl-hexanoyl-ACP + H+ + Malonyl-[acyl-carrier protein] → 7-methyl-3-oxo-octanoyl-ACP + acyl carrier protein + CO2 in the cytosol. 5-methyl-hexanoyl-ACPmalonyl-[acyl-carrier-protein] C-acyltransferase (decarboxylating) (EC 2.3.1.41), encoded by A1YU_RS19700 and A1YU_RS19720. MetaNetX MNXR47562.
- 7-methyl-3-oxo-octanoyl-ACP + H+ + NADPH ⇌ 7-methyl-3-hydroxy-octanoyl-ACP + NADP+ in the cytosol. 7-methyl-3-oxo-octanoyl-ACPNADP+ oxidoreductase (EC 1.1.1.100), encoded by A1YU_RS03850 or A1YU_RS19710. MetaNetX MNXR27663.
- 7-methyl-3-hydroxy-octanoyl-ACP → 7-methyl-trans-oct-2-enoyl-ACP + H2O in the cytosol. 7-methyl-3-hydroxy-octanoyl-ACP hydro-lyase (EC 4.2.1.59), no gene assigned. MetaNetX MNXR27664.
- 7-methyl-trans-oct-2-enoyl-ACP + H+ + NADH → 7-methyl-octanoyl-ACP + NAD+ in the cytosol. 7-methyl-trans-oct-2-enoyl-ACPNAD+ oxidoreductase (A-specific) (EC 1.3.1.9), encoded by A1YU_RS18775. MetaNetX MNXR27714.
- 7-methyl-octanoyl-ACP + H+ + Malonyl-[acyl-carrier protein] → 9-methyl-3-oxo-decanoyl-ACP + acyl carrier protein + CO2 in the cytosol. 7-methyl-octanoyl-ACPmalonyl-[acyl-carrier-protein] C-acyltransferase (decarboxylating) (EC 2.3.1.41), encoded by A1YU_RS19720 and A1YU_RS19700. MetaNetX MNXR47563.
- 9-methyl-3-oxo-decanoyl-ACP + H+ + NADPH ⇌ 9-methyl-3-hydroxy-decanoyl-ACP + NADP+ in the cytosol. 9-methyl-3-oxo-decanoyl-ACPNADP+ oxidoreductase (EC 1.1.1.100), encoded by A1YU_RS03850 or A1YU_RS19710. MetaNetX MNXR27667.
- 9-methyl-3-hydroxy-decanoyl-ACP → 9-methyl-trans-dec-2-enoyl-ACP + H2O in the cytosol. 9-methyl-3-hydroxy-decanoyl-ACP hydro-lyase (EC 4.2.1.59), no gene assigned. MetaNetX MNXR27668.
- 9-methyl-trans-dec-2-enoyl-ACP + H+ + NADH → 9-methyl-decanoyl-ACP + NAD+ in the cytosol. 9-methyl-trans-dec-2-enoyl-ACPNAD+ oxidoreductase (A-specific) (EC 1.3.1.9), encoded by A1YU_RS18775. MetaNetX MNXR27715.
- 9-methyl-decanoyl-ACP + H+ + Malonyl-[acyl-carrier protein] → 11-methyl-3-oxo-dodecanoyl-ACP + acyl carrier protein + CO2 in the cytosol. 9-methyl-decanoyl-ACPmalonyl-[acyl-carrier-protein] C-acyltransferase (decarboxylating) (EC 2.3.1.41), encoded by A1YU_RS19700 and A1YU_RS19720. MetaNetX MNXR47564.
- 11-methyl-3-oxo-dodecanoyl-ACP + H+ + NADPH ⇌ 11-methyl-3-hydroxy-dodecanoyl-ACP + NADP+ in the cytosol. 11-methyl-3-oxo-dodecanoyl-ACPNADP+ oxidoreductase (EC 1.1.1.100), encoded by A1YU_RS19710 or A1YU_RS03850. MetaNetX MNXR27671.
- 11-methyl-3-hydroxy-dodecanoyl-ACP → 11-methyl-trans-dodec-2-enoyl-ACP + H2O in the cytosol. 11-methyl-3-hydroxy-dodecanoyl-ACP hydro-lyase (EC 4.2.1.59), no gene assigned. MetaNetX MNXR27672.
- 11-methyl-trans-dodec-2-enoyl-ACP + H+ + NADH → 11-methyl-dodecanoyl-ACP + NAD+ in the cytosol. 11-methyl-trans-dodec-2-enoyl-ACPNAD+ oxidoreductase (A-specific) (EC 1.3.1.9), encoded by A1YU_RS18775. MetaNetX MNXR27716.
- 2-methylbutanoyl-ACP,2-methylbutyryl-ACP + H+ + Malonyl-[acyl-carrier protein] → 4-methyl-3-oxo-hexanoyl-ACP + acyl carrier protein + CO2 in the cytosol. 4-methyl-3-oxo-hexanoyl-ACPmalonyl-[acyl-carrier-protein] C-acyltransferase (decarboxylating) (EC 2.3.1.41), encoded by A1YU_RS19700 and A1YU_RS19720. MetaNetX MNXR47554.
- 4-methyl-3-oxo-hexanoyl-ACP + H+ + NADPH ⇌ 4-methyl-3-hydroxy-hexanoyl-ACP + NADP+ in the cytosol. 4-methyl-3-oxo-hexanoyl-ACPNADP+ oxidoreductase (EC 1.1.1.100), encoded by A1YU_RS19710 or A1YU_RS03850. MetaNetX MNXR27634.
- 4-methyl-3-hydroxy-hexanoyl-ACP → 4-methyl-trans-hex-2-enoyl-ACP + H2O in the cytosol. 4-methyl-3-hydroxy-hexanoyl-ACP hydro-lyase (EC 4.2.1.59), no gene assigned. MetaNetX MNXR27635.
- 4-methyl-trans-hex-2-enoyl-ACP + H+ + NADH → 4-methyl-hexanoyl-ACP + NAD+ in the cytosol. 4-methyl-trans-hex-2-enoyl-ACPNAD+ oxidoreductase (A-specific) (EC 1.3.1.9), encoded by A1YU_RS18775. MetaNetX MNXR27707.
- 4-methyl-hexanoyl-ACP + H+ + Malonyl-[acyl-carrier protein] → 6-methyl-3-oxo-octanoyl-ACP + acyl carrier protein + CO2 in the cytosol. 4-methyl-hexanoyl-ACPmalonyl-[acyl-carrier-protein] C-acyltransferase (decarboxylating) (EC 2.3.1.41), encoded by A1YU_RS19720 and A1YU_RS19700. MetaNetX MNXR47555.
- 6-methyl-3-oxo-octanoyl-ACP + H+ + NADPH ⇌ 6-methyl-3-hydroxy-octanoyl-ACP + NADP+ in the cytosol. 6-methyl-3-oxo-octanoyl-ACPNADP+ oxidoreductase (EC 1.1.1.100), encoded by A1YU_RS19710 or A1YU_RS03850. MetaNetX MNXR27638.
- 6-methyl-3-hydroxy-octanoyl-ACP → 6-methyl-trans-oct-2-enoyl-ACP + H2O in the cytosol. 6-methyl-3-hydroxy-octanoyl-ACP hydro-lyase (EC 4.2.1.59), no gene assigned. MetaNetX MNXR27639.
- 6-methyl-trans-oct-2-enoyl-ACP + H+ + NADH → 6-methyl-octanoyl-ACP + NAD+ in the cytosol. 6-methyl-trans-oct-2-enoyl-ACPNAD+ oxidoreductase (A-specific) (EC 1.3.1.9), encoded by A1YU_RS18775. MetaNetX MNXR27708.
- 6-methyl-octanoyl-ACP + H+ + Malonyl-[acyl-carrier protein] → 8-methyl-3-oxo-decanoyl-ACP + acyl carrier protein + CO2 in the cytosol. 6-methyl-octanoyl-ACPmalonyl-[acyl-carrier-protein] C-acyltransferase (decarboxylating) (EC 2.3.1.41), encoded by A1YU_RS19700 and A1YU_RS19720. MetaNetX MNXR47556.
- 8-methyl-3-oxo-decanoyl-ACP + H+ + NADPH ⇌ 8-methyl-3-hydroxy-decanoyl-ACP + NADP+ in the cytosol. 8-methyl-3-oxo-decanoyl-ACPNADP+ oxidoreductase (EC 1.1.1.100), encoded by A1YU_RS03850 or A1YU_RS19710. MetaNetX MNXR27642.
- 8-methyl-3-hydroxy-decanoyl-ACP → 8-methyl-trans-dec-2-enoyl-ACP + H2O in the cytosol. 8-methyl-3-hydroxy-decanoyl-ACP hydro-lyase (EC 4.2.1.59), no gene assigned. MetaNetX MNXR27643.
- 8-methyl-trans-dec-2-enoyl-ACP + H+ + NADH → 8-methyl-decanoyl-ACP + NAD+ in the cytosol. 8-methyl-trans-dec-2-enoyl-ACPNAD+ oxidoreductase (A-specific) (EC 1.3.1.9), encoded by A1YU_RS18775. MetaNetX MNXR27709.
- 8-methyl-decanoyl-ACP + H+ + Malonyl-[acyl-carrier protein] → 10-methyl-3-oxo-dodecanoyl-ACP + acyl carrier protein + CO2 in the cytosol. 8-methyl-decanoyl-ACPmalonyl-[acyl-carrier-protein] C-acyltransferase (decarboxylating) (EC 2.3.1.41), encoded by A1YU_RS19700 and A1YU_RS19720. MetaNetX MNXR47557.
- 10-methyl-3-oxo-dodecanoyl-ACP + H+ + NADPH ⇌ 10-methyl-3-hydroxy-dodecanoyl-ACP + NADP+ in the cytosol. 10-methyl-3-oxo-dodecanoyl-ACPNADP+ oxidoreductase (EC 1.1.1.100), encoded by A1YU_RS03850 or A1YU_RS19710. MetaNetX MNXR27646.
- 10-methyl-3-hydroxy-dodecanoyl-ACP → 10-methyl-trans-dodec-2-enoyl-ACP + H2O in the cytosol. 10-methyl-3-hydroxy-dodecanoyl-ACP hydro-lyase (EC 4.2.1.59), no gene assigned. MetaNetX MNXR27647.
- 10-methyl-trans-dodec-2-enoyl-ACP + H+ + NADH → 10-methyl-dodecanoyl-ACP + NAD+ in the cytosol. 10-methyl-trans-dodec-2-enoyl-ACPNAD+ oxidoreductase (A-specific) (EC 1.3.1.9), encoded by A1YU_RS18775. MetaNetX MNXR27710.
- 4-methyl-pentanoyl-ACP + H+ + Malonyl-[acyl-carrier protein] → 6-methyl-3-oxo-heptanoyl-ACP + acyl carrier protein + CO2 in the cytosol. 4-methyl-pentanoyl-ACPmalonyl-[acyl-carrier-protein] C-acyltransferase (decarboxylating) (EC 2.3.1.41), encoded by A1YU_RS19700 and A1YU_RS19720. MetaNetX MNXR47569.
- 6-methyl-3-oxo-heptanoyl-ACP + H+ + NADPH ⇌ 6-methyl-3-hydroxy-heptanoyl-ACP + NADP+ in the cytosol. 6-methyl-3-oxo-heptanoyl-ACPNADP+ oxidoreductase (EC 1.1.1.100), encoded by A1YU_RS03850 or A1YU_RS19710. MetaNetX MNXR27688.
- Butyryl-ACP (n-C4:0ACP) + H+ + Malonyl-[acyl-carrier protein] → 3-Oxohexanoyl-[acyl-carrier protein] + acyl carrier protein + CO2 in the cytosol. 3-oxoacyl-[acyl-carrier-protein] synthase (n-C6:0) (EC 2.3.1.41), encoded by (A1YU_RS19720 and A1YU_RS19700) or A1YU_RS13465. MetaNetX MNXR81385.
- 3-Oxohexanoyl-[acyl-carrier protein] + H+ + NADPH ⇌ (R)-3-Hydroxyhexanoyl-[acyl-carrier protein] + NADP+ in the cytosol. 3-oxoacyl-[acyl-carrier-protein] reductase (n-C6:0) (EC 1.1.1.100), encoded by A1YU_RS03850 or A1YU_RS19710. MetaNetX MNXR68190.
- (R)-3-Hydroxyhexanoyl-[acyl-carrier protein] → H2O + trans-Hex-2-enoyl-[acyl-carrier protein] in the cytosol. 3-hydroxyacyl-[acyl-carrier-protein] dehydratase (n-C6:0) (EC 4.2.1.59), no gene assigned. MetaNetX MNXR68177.
- H+ + NADH + trans-Hex-2-enoyl-[acyl-carrier protein] → Hexanoyl-ACP (n-C6:0ACP) + NAD+ in the cytosol. enoyl-[acyl-carrier-protein] reductase (NADH) (n-C6:0) (EC 1.3.1.9), encoded by A1YU_RS18775. MetaNetX MNXR68780.
- H+ + Hexanoyl-ACP (n-C6:0ACP) + Malonyl-[acyl-carrier protein] → 3-Oxooctanoyl-[acyl-carrier protein] + acyl carrier protein + CO2 in the cytosol. 3-oxoacyl-[acyl-carrier-protein] synthase (n-C8:0) (EC 2.3.1.41), encoded by (A1YU_RS19720 and A1YU_RS19700) or A1YU_RS13465. MetaNetX MNXR81386.
- 3-Oxooctanoyl-[acyl-carrier protein] + H+ + NADPH ⇌ (R)-3-Hydroxyoctanoyl-[acyl-carrier protein] + NADP+ in the cytosol. 3-oxoacyl-[acyl-carrier-protein] reductase (n-C8:0) (EC 1.1.1.100), encoded by A1YU_RS19710 or A1YU_RS03850. MetaNetX MNXR68191.
- (R)-3-Hydroxyoctanoyl-[acyl-carrier protein] → H2O + trans-Oct-2-enoyl-[acyl-carrier protein] in the cytosol. 3-hydroxyacyl-[acyl-carrier-protein] dehydratase (n-C8:0) (EC 4.2.1.59), no gene assigned. MetaNetX MNXR68178.
- H+ + NADH + trans-Oct-2-enoyl-[acyl-carrier protein] → NAD+ + Octanoyl-ACP (n-C8:0ACP) in the cytosol. enoyl-[acyl-carrier-protein] reductase (NADH) (n-C8:0) (EC 1.3.1.9), encoded by A1YU_RS18775. MetaNetX MNXR68782.
- 6-methyl-heptanoyl-ACP + H+ + Malonyl-[acyl-carrier protein] → 8-methyl-3-oxo-nonanoyl-ACP + acyl carrier protein + CO2 in the cytosol. 6-methyl-heptanoyl-ACPmalonyl-[acyl-carrier-protein] C-acyltransferase (decarboxylating) (EC 2.3.1.41), encoded by A1YU_RS19700 and A1YU_RS19720. MetaNetX MNXR47570.
- 8-methyl-3-oxo-nonanoyl-ACP + H+ + NADPH ⇌ 8-methyl-3-hydroxy-nonanoyl-ACP + NADP+ in the cytosol. 8-methyl-3-oxo-nonanoyl-ACPNADP+ oxidoreductase (EC 1.1.1.100), encoded by A1YU_RS19710 or A1YU_RS03850. MetaNetX MNXR27692.
- 8-methyl-nonanoyl-ACP + H+ + Malonyl-[acyl-carrier protein] → 10-methyl-3-oxo-undecanoyl-ACP + acyl carrier protein + CO2 in the cytosol. 8-methyl-nonanoyl-ACPmalonyl-[acyl-carrier-protein] C-acyltransferase (decarboxylating) (EC 2.3.1.41), encoded by A1YU_RS19700 and A1YU_RS19720. MetaNetX MNXR47571.
- 10-methyl-3-oxo-undecanoyl-ACP + H+ + NADPH ⇌ 10-methyl-3-hydroxy-undecanoyl-ACP + NADP+ in the cytosol. 10-methyl-3-oxo-undecanoyl-ACPNADP+ oxidoreductase (EC 1.1.1.100), encoded by A1YU_RS19710 or A1YU_RS03850. MetaNetX MNXR27696.
- Acetyl-ACP + H+ + Malonyl-[acyl-carrier protein] → acyl carrier protein + Acetoacetyl-ACP + CO2 in the cytosol. beta-ketoacyl-ACP synthase (EC 2.3.1.41), encoded by (A1YU_RS19700 and A1YU_RS19720) or A1YU_RS13465. MetaNetX MNXR83172.
- Acetoacetyl-ACP + H+ + NADPH ⇌ (3R)-3-Hydroxyacyl-[acyl-carrier protein] + NADP+ in the cytosol. 3-oxoacyl-[acyl-carrier-protein] reductase (n-C4:0) (EC 1.1.1.100), encoded by A1YU_RS19710 or A1YU_RS03850. MetaNetX MNXR74285.
- (3R)-3-Hydroxyacyl-[acyl-carrier protein] → But-2-enoyl-[acyl-carrier protein] + H2O in the cytosol. 3-hydroxyacyl-[acyl-carrier-protein] dehydratase (n-C4:0) (EC 4.2.1.59), no gene assigned. MetaNetX MNXR71008.
- But-2-enoyl-[acyl-carrier protein] + H+ + NADH → Butyryl-ACP (n-C4:0ACP) + NAD+ in the cytosol. enoyl-[acyl-carrier-protein] reductase (NADH) (n-C4:0) (EC 1.3.1.9), encoded by A1YU_RS18775.
- 12-methyl-trans-tridec-2-enoyl-ACP + H+ + NADH → 12-methyl-tridecanoyl-ACP + NAD+ in the cytosol. 12-methyl-trans-tridec-2-enoyl-ACPNAD+ oxidoreductase (A-specific) (EC 1.3.1.9), encoded by A1YU_RS18775. MetaNetX MNXR27723.
- 14-methyl-trans-pentadec-2-enoyl-ACP + H+ + NADH → 14-methyl-pentadecanoyl-ACP + NAD+ in the cytosol. 14-methyl-trans-pentadec-2-enoyl-ACPNAD+ oxidoreductase (A-specific) (EC 1.3.1.9), encoded by A1YU_RS18775. MetaNetX MNXR27724.
- 4-methyl-trans-pent-2-enoyl-ACP + H+ + NADH → 4-methyl-pentanoyl-ACP + NAD+ in the cytosol. 4-methyl-trans-pent-2-enoyl-ACPNAD+ oxidoreductase (A-specific) (EC 1.3.1.9), encoded by A1YU_RS18775. MetaNetX MNXR27719.
- 6-methyl-trans-hept-2-enoyl-ACP + H+ + NADH → 6-methyl-heptanoyl-ACP + NAD+ in the cytosol. 6-methyl-trans-hept-2-enoyl-ACPNAD+ oxidoreductase (A-specific) (EC 1.3.1.9), encoded by A1YU_RS18775. MetaNetX MNXR27720.
- 8-methyl-trans-non-2-enoyl-ACP + H+ + NADH → 8-methyl-nonanoyl-ACP + NAD+ in the cytosol. 8-methyl-trans-non-2-enoyl-ACPNAD+ oxidoreductase (A-specific) (EC 1.3.1.9), encoded by A1YU_RS18775. MetaNetX MNXR27721.
- 2-Methylprop-2-enoyl-CoA + H2O → (S)-3-Hydroxyisobutyryl-CoA in the cytosol. 3-hydroxyacyl-CoA dehydratase (3-hydroxyisobutyryl-CoA) (EC 4.2.1.17), encoded by A1YU_RS13375 or A1YU_RS05690. MetaNetX MNXR32870.
- (R)-3-hydroxybutanoyl-CoA(4-) ⇌ crotonoyl-CoA(4-) + H2O in the cytosol. 3-hydroxyacyl-CoA ((R)-3-hydroxybutanoyl-CoA) (EC 4.2.1.55), encoded by A1YU_RS03860. MetaNetX MNXR154.
- (S)-3-hydroxybutanoyl-CoA(4-) ⇌ crotonoyl-CoA(4-) + H2O in the cytosol. 3-hydroxyacyl-CoA dehydratase (3-hydroxybutanoyl-CoA) (EC 4.2.1.17), encoded by A1YU_RS05690 or A1YU_RS13375. MetaNetX MNXR1863.
- 2-methylcrotonoyl-CoA(4-) + H2O ⇌ (2S,3S)-3-hydroxy-2-methylbutanoyl-CoA(4-) in the cytosol. 2-Methylprop-2-enoyl-CoA (2-Methylbut-2-enoyl-CoA) (EC 4.2.1.17), encoded by A1YU_RS13375 or A1YU_RS05690. MetaNetX MNXR1873.
- (2S,3S)-3-hydroxy-2-methylbutanoyl-CoA(4-) + NAD+ ⇌ 2-methylacetoacetyl-CoA(4-) + H+ + NADH in the cytosol. 3-hydroxyacyl-CoA dehydrogenase (2-Methylacetoacetyl-CoA) (EC 1.1.1.35), encoded by ((A1YU_RS05690 or A1YU_RS13375) and unknown gene) or (A1YU_RS13375 or A1YU_RS05690). MetaNetX MNXR2909.
- ATP + CoA + tetradecanoate (n-C14:0) → AMP + Diphosphate + Tetradecanoyl-CoA (n-C14:0CoA) in the cytosol. Fatty-Acid- Coenzyme A Ligase (Tetradecanoate) (EC 6.2.1.3), encoded by A1YU_RS16215 or WP_001295492.1.
- ATP + CoA + Hexadecanoate (n-C16:0) → AMP + Palmitoyl-CoA (n-C16:0CoA) + Diphosphate in the cytosol. C160 Fatty Acid Activation (EC 6.2.1.3), encoded by WP_001295492.1 or A1YU_RS16215.
- ATP + CoA + Hexadecenoate (n-C16:1) ⇌ AMP + Hexadecenoyl-CoA (n-C16:1CoA) + Diphosphate in the cytosol. Fatty-Acid- Coenzyme A Ligase (Hexadecenoate), encoded by WP_001295492.1 or A1YU_RS16215. MetaNetX MNXR99156.
- ATP + CoA + octadecanoate (n-C18:0) → AMP + Diphosphate + Stearoyl-CoA (n-C18:0CoA) in the cytosol. C180 Fatty Acid Activation (EC 6.2.1.3), encoded by A1YU_RS16215 or WP_001295492.1.
- ATP + CoA + octadecenoate (n-C18:1) → AMP + Octadecenoyl-CoA (n-C18:1CoA) + Diphosphate in the cytosol. C181 Fatty Acid Activation (EC 6.2.1.3), encoded by WP_001295492.1 or A1YU_RS16215.
- ATP + CoA + Fatty acid (Anteiso-C15:0) ⇌ fa4coa,Anteiso-C15:0 CoA Anteisopentadecanoyl-CoA + AMP + Diphosphate in the cytosol. fatty-acid--CoA ligase (ANTEISO15) (EC 6.2.1.3), encoded by A1YU_RS16215 or WP_001295492.1. MetaNetX MNXR27602.
- ATP + CoA + Fatty acid (Anteiso-C17:0) ⇌ fa12coa,Anteiso-C17:0 CoA Anteisoheptadecanoyl-CoA + AMP + Diphosphate in the cytosol. fatty-acid--CoA ligase (ANTEISO17) (EC 6.2.1.3), encoded by A1YU_RS16215 or WP_001295492.1. MetaNetX MNXR27605.
- ATP + CoA + Fatty acid (Iso-C14:0) ⇌ AMP + fa1coa,Iso-C14:0 CoA Isotetradecanoyl-CoA + Diphosphate in the cytosol. fatty-acid--CoA ligase (ISO14) (EC 6.2.1.3), encoded by A1YU_RS16215 or WP_001295492.1. MetaNetX MNXR27601.
- ATP + CoA + Fatty acid (Iso-C15:0) ⇌ AMP + fa3coa,Iso-C15:0 CoA Isopentadecanoyl-CoA + Diphosphate in the cytosol. fatty-acid--CoA ligase (ISO15) (EC 6.2.1.3), encoded by A1YU_RS16215 or WP_001295492.1. MetaNetX MNXR27603.
- ATP + CoA + Fatty acid (iso-C16:0) ⇌ AMP + fa6coa,Iso-C16:0 CoA Isohexadecanoyl-CoA + Diphosphate in the cytosol. fatty-acid--CoA ligase (ISO16) (EC 6.2.1.3), encoded by WP_001295492.1 or A1YU_RS16215. MetaNetX MNXR27604.
- ATP + CoA + Fatty acid (Iso-C17:0) ⇌ AMP + fa11coa, Iso-C17:0 CoA Isoheptadecanoyl-CoA + Diphosphate in the cytosol. fatty-acid--CoA ligase (ISO17) (EC 6.2.1.3), encoded by WP_001295492.1 or A1YU_RS16215. MetaNetX MNXR27606.
- Acetoacetyl-CoA + H+ + NADH ⇌ (S)-3-hydroxybutanoyl-CoA(4-) + NAD+ in the cytosol. 3-hydroxyacyl-CoA dehydrogenase (acetoacetyl-CoA) (EC 1.1.1.35), encoded by ((A1YU_RS05690 or A1YU_RS13375) and unknown gene) or (A1YU_RS13375 or A1YU_RS05690). MetaNetX MNXR2899.
- 3-Oxohexanoyl-CoA + H+ + NADH ⇌ (S)-3-Hydroxyhexanoyl-CoA + NAD+ in the cytosol. 3-hydroxyacyl-CoA dehydrogenase (3-oxohexanoyl-CoA) (EC 1.1.1.35), encoded by ((A1YU_RS13375 or A1YU_RS05690) and unknown gene) or (A1YU_RS13375 or A1YU_RS05690). MetaNetX MNXR2901.
- 3-Oxooctanoyl-CoA + H+ + NADH ⇌ (S)-3-Hydroxyoctanoyl-CoA + NAD+ in the cytosol. 3-hydroxyacyl-CoA dehydrogenase (3-oxooctanoyl-CoA) (EC 1.1.1.35), encoded by ((A1YU_RS05690 or A1YU_RS13375) and unknown gene) or (A1YU_RS05690 or A1YU_RS13375). MetaNetX MNXR2902.
- (S)-3-Hydroxyoctanoyl-CoA ⇌ H2O + trans-Oct-2-enoyl-CoA in the cytosol. 3-hydroxyacyl-CoA dehydratase (3-hydroxyoctanoyl-CoA) (EC 4.2.1.17), encoded by A1YU_RS13375 or A1YU_RS05690. MetaNetX MNXR1867.
- 3-Oxodecanoyl-CoA + H+ + NADH ⇌ (S)-3-Hydroxydecanoyl-CoA + NAD+ in the cytosol. 3-hydroxyacyl-CoA dehydrogenase (3-oxodecanoyl-CoA) (EC 1.1.1.35), encoded by (unknown gene and (A1YU_RS13375 or A1YU_RS05690)) or (A1YU_RS05690 or A1YU_RS13375). MetaNetX MNXR2903.
- (S)-3-Hydroxydecanoyl-CoA ⇌ trans-Dec-2-enoyl-CoA + H2O in the cytosol. 3-hydroxyacyl-CoA dehydratase (3-hydroxydecanoyl-CoA) (EC 4.2.1.17), encoded by A1YU_RS05690 or A1YU_RS13375. MetaNetX MNXR1868.
- 3-Oxododecanoyl-CoA + H+ + NADH ⇌ (S)-3-Hydroxydodecanoyl-CoA + NAD+ in the cytosol. 3-hydroxyacyl-CoA dehydrogenase (3-oxododecanoyl-CoA) (EC 1.1.1.35), encoded by (unknown gene and (A1YU_RS13375 or A1YU_RS05690)) or (A1YU_RS13375 or A1YU_RS05690). MetaNetX MNXR2904.
- (S)-3-Hydroxydodecanoyl-CoA ⇌ trans-Dodec-2-enoyl-CoA + H2O in the cytosol. 3-hydroxyacyl-CoA dehydratase (3-hydroxydodecanoyl-CoA) (EC 4.2.1.17), encoded by A1YU_RS05690 or A1YU_RS13375. MetaNetX MNXR1869.
- 3-Oxotetradecanoyl-CoA + H+ + NADH ⇌ (S)-3-Hydroxytetradecanoyl-CoA + NAD+ in the cytosol. 3-hydroxyacyl-CoA dehydrogenase (3-oxotetradecanoyl-CoA) (EC 1.1.1.35), encoded by (unknown gene and (A1YU_RS05690 or A1YU_RS13375)) or (A1YU_RS05690 or A1YU_RS13375). MetaNetX MNXR2905.
- (S)-3-Hydroxytetradecanoyl-CoA ⇌ H2O + trans-Tetradec-2-enoyl-CoA in the cytosol. 3-hydroxyacyl-CoA dehydratase (3-hydroxytetradecanoyl-CoA) (EC 4.2.1.17), encoded by A1YU_RS05690 or A1YU_RS13375. MetaNetX MNXR1870.
- 3-oxopalmitoyl-CoA(4-) + H+ + NADH ⇌ (S)-3-Hydroxyhexadecanoyl-CoA + NAD+ in the cytosol. 3-hydroxyacyl-CoA dehydrogenase (3-oxohexadecanoyl-CoA) (EC 1.1.1.35), encoded by ((A1YU_RS13375 or A1YU_RS05690) and unknown gene) or (A1YU_RS05690 or A1YU_RS13375). MetaNetX MNXR2906.
- (S)-3-Hydroxyhexadecanoyl-CoA ⇌ H2O + trans-Hexadec-2-enoyl-CoA in the cytosol. 3-hydroxyacyl-CoA dehydratase (3-hydroxyhexadecanoyl-CoA) (EC 4.2.1.17), encoded by A1YU_RS13375 or A1YU_RS05690. MetaNetX MNXR1871.
- (3S)-3-Hydroxyadipyl-CoA + NAD+ → H+ + NADH + 3-Oxoadipyl-CoA in the cytosol. 3-hydroxyadipyl-CoA dehydrogenase (NADH) (EC 1.1.1.35), encoded by (unknown gene and (A1YU_RS13375 or A1YU_RS05690)) or (A1YU_RS05690 or A1YU_RS13375). MetaNetX MNXR60328.
- docosanoylcoa + H2O ⇌ CoA + Behenic acid + H+ in the cytosol. Palmitoyl Coenzyme A Hydrolase, encoded by A1YU_RS14215 or WP_001570093.1 or A1YU_RS01155. MetaNetX MNXR103463.
- H2O + tetracosanoyl-CoA (n-C24:0CoA) ⇌ CoA + H+ + lignocerate in the cytosol. Palmitoyl Coenzyme A Hydrolase (EC 3.1.2.2), encoded by A1YU_RS01155 or WP_001570093.1 or A1YU_RS14215.
- H2O + nervonyl coenzyme A ⇌ CoA + H+ + nervonate in the cytosol. RE3237, encoded by A1YU_RS01155 or WP_001570093.1 or A1YU_RS14215. MetaNetX MNXR103843.
- 11-cis-eicosenoyl-CoA + H2O ⇌ Eicosenoic acid + CoA + H+ in the cytosol. RE3238, encoded by WP_001570093.1 or A1YU_RS14215 or A1YU_RS01155. MetaNetX MNXR103844.
- cis-13-docosenoyl-CoA + H2O ⇌ CoA + docosenoic acid (C22:1) + H+ in the cytosol. RE3239, encoded by A1YU_RS01155 or A1YU_RS14215 or WP_001570093.1. MetaNetX MNXR103845.